SRR9222053.asm1 (Gibbons-Lab/2021_microbiome_course_data): Secondary transporters
Organism: an organism or community that the file does not name
5 reactions and 3 genes.
The model file names no subsystems; reactions are grouped by the subsystem or pathway that their identifiers have in BiGG, VMH, KEGG or MetaCyc, so a group may be only a fragment of its pathway.

1. ABG4t2
   4-aminobenzoate-glutamate [extracellular space] + H+ [extracellular space] -> 4-aminobenzoate-glutamate [cytosol] + H+ [cytosol]
   Genes: k141_693_68

2. GALt2_3
   Beta D-Galactose [extracellular space] + H+ [extracellular space] -> Beta D-Galactose [cytosol] + H+ [cytosol]

3. D sorbitol transport in via proton symport
   H+ [extracellular space] + D-Sorbitol [extracellular space] -> H+ [cytosol] + D-Sorbitol [cytosol]

4. XANt3
   Uracil [extracellular space] + Xanthine [extracellular space] -> Uracil [cytosol] + Xanthine [cytosol]
   Genes: k141_76_22

5. Major Facilitator(MFS) TCDB:2.A.1.14.6
   Sodium [extracellular space] + Phosphate [extracellular space] -> Sodium [cytosol] + Phosphate [cytosol]
   Genes: k141_76_38

Genes: k141_693_68, k141_76_22, k141_76_38